Cardiolipin Biosynthesis CL(18:1(9Z)/22:5(7Z,10Z,13Z,16Z,19Z)/18:1(9Z)/20:3(11Z,14Z,17Z)) (SMP0293600)

Organism: Mus musculus
Category: Metabolite Pathway / Metabolic

Description:
Cardiolipin (CL) is an important component of the inner mitochondrial membrane where it constitutes about 20% of the total lipid composition. It is essential for the optimal function of numerous enzymes that are involved in mitochondrial energy metabolism (Wikipedia). Cardiolipin biosynthesis occurs mainly in the mitochondria, but there also exists an alternative synthesis route for CDP-diacylglycerol that takes place in the endoplasmic reticulum. This second route may supplement this pathway. All membrane-localized enzymes are coloured dark green in the image. First, dihydroxyacetone phosphate (or glycerone phosphate) from glycolysis is used by the cytosolic enzyme glycerol-3-phosphate dehydrogenase [NAD(+)] to synthesize sn-glycerol 3-phosphate. Second, the mitochondrial outer membrane enzyme glycerol-3-phosphate acyltransferase esterifies an acyl-group to the sn-1 position of sn-glycerol 3-phosphate to form 1-acyl-sn-glycerol 3-phosphate (lysophosphatidic acid or LPA). Third, the enzyme 1-acyl-sn-glycerol-3-phosphate acyltransferase converts LPA into phosphatidic acid (PA or 1,2-diacyl-sn-glycerol 3-phosphate) by esterifying an acyl-group to the sn-2 position of the glycerol backbone. PA is then transferred to the inner mitochondrial membrane to continue cardiolipin synthesis. Fourth, magnesium-dependent phosphatidate cytidylyltransferase catalyzes the conversion of PA into CDP-diacylglycerol. Fifth, CDP-diacylglycerol--glycerol-3-phosphate 3-phosphatidyltransferase synthesizes phosphatidylglycerophosphate (PGP). Sixth, phosphatidylglycerophosphatase and protein-tyrosine phosphatase dephosphorylates PGP to form phosphatidylglycerol (PG). Last, cardiolipin synthase catalyzes the synthesis of cardiolipin by transferring a phosphatidyl group from a second CDP-diacylglycerol to PG. It requires a divalent metal cation cofactor.

Reactions among these elements:
1. Dihydroxyacetone phosphate + NADH => Glycerol 3-phosphate + NAD; enzyme: Glycerol-3-phosphate dehydrogenase [NAD(+)], cytoplasmic (Gpd1)
2. Oleoyl-CoA + Glycerol 3-phosphate => Coenzyme A + LysoPA(18:1(9Z)/0:0); enzyme: Glycerol-3-phosphate acyltransferase (Gpam), glycerol-3-phosphate acyltransferase
3. LysoPA(18:1(9Z)/0:0) + Clupanodonoyl-CoA => PA(18:1(9Z)/22:5(7Z,10Z,13Z,16Z,19Z)) + Coenzyme A; enzyme: 1-Acyl-sn-glycerol-3-phosphate acyltransferase epsilon (Agpat5)
4. Cytidine triphosphate + PA(18:1(9Z)/22:5(7Z,10Z,13Z,16Z,19Z)) => Pyrophosphate + CDP-DG(18:1(9Z)/22:5(7Z,10Z,13Z,16Z,19Z)); enzyme: Phosphatidate cytidylyltransferase 2 (Cds2)
5. CDP-DG(18:1(9Z)/22:5(7Z,10Z,13Z,16Z,19Z)) + Glycerol 3-phosphate => PGP(18:1(9Z)/22:5(7Z,10Z,13Z,16Z,19Z)) + Cytidine monophosphate; enzyme: CDP-diacylglycerol--glycerol-3-phosphate 3-phosphatidyltransferase, mitochondrial (Pgs1)

Proteins:
Glycerol-3-phosphate dehydrogenase [NAD(+)], cytoplasmic (Gpd1, P13707); Glycerol-3-phosphate dehydrogenase [NAD(+)], cytoplasmic (Gpd1, Q5DTS5); 1-Acyl-sn-glycerol-3-phosphate acyltransferase epsilon (Agpat5, Q9D1E8); 1-acyl-sn-glycerol-3-phosphate acyltransferase epsilon (Agpat5, Q8CGN6); Phosphatidate cytidylyltransferase 2 (Cds2, Q99L43); Phosphatidate cytidylyltransferase 2 (Cds2, Q6NSU1); CDP-diacylglycerol--glycerol-3-phosphate 3-phosphatidyltransferase, mitochondrial (Pgs1, Q8BHF7); CDP-diacylglycerol--glycerol-3-phosphate 3-phosphatidyltransferase, mitochondrial (Pgs1, Q8R4R7); Phosphatidylglycerophosphatase and protein-tyrosine phosphatase 1 (Ptpmt1, Q66GT5); Phosphatidylglycerophosphatase and protein-tyrosine phosphatase 1 (Ptpmt1, Q9D622); Glycerol-3-phosphate acyltransferase; Cardiolipin synthase

Genes in the diagram:
Gpam, Crls1

Metabolites:
CDP-DG(18:1(9Z)/22:5(7Z,10Z,13Z,16Z,19Z)); Clupanodonoyl-CoA; Coenzyme A; Cytidine monophosphate; Cytidine triphosphate; Dihydroxyacetone phosphate; Glycerol 3-phosphate; Hydrogen Ion; LysoPA(18:1(9Z)/0:0); NAD; NADH; Oleoyl-CoA; PA(18:1(9Z)/22:5(7Z,10Z,13Z,16Z,19Z)); PG(16:0/16:0); PGP(18:1(9Z)/22:5(7Z,10Z,13Z,16Z,19Z)); Phosphate; Pyrophosphate; Water

References:
PMID 3027100, PMID 3755721, PMID 3015943, PMID 1721057, PMID 16682971, PMID 16141072